filtered-Reactions.tbl (DriesClose/Validation-PaRMMoSaHN): methylglyoxal degradation VI
Organism: an organism or community that the file does not name
5 reactions and 4 genes.

reaction | equation | compartment | EC | gene rule | PMID
rxn01305_c0: 1,2-Ethanediol:NAD+ oxidoreductase | NAD + 1,2-Ethanediol <-> H+ + NADH + Glycolaldehyde | cytosol | 1.1.1.77 | KMAKEL_07150 or KMAKEL_11665 or KMAKEL_13690 | -
rxn01615_c0: Propane-1,2-diol:NAD+ oxidoreductase | NAD + 1,2-Propanediol <-> H+ + NADH + L-Lactaldehyde | cytosol | 1.1.1.77 | KMAKEL_07150 or KMAKEL_11665 or KMAKEL_13690 | -
rxn15317_c0: (S)-Propane-1,2-diol:NAD+ oxidoreductase | NAD + (2S)-propane-1,2-diol <-> H+ + NADH + L-Lactaldehyde | cytosol | 1.1.1.77 | KMAKEL_07150 or KMAKEL_11665 or KMAKEL_13690 | -
rxn02209_c0: (R)-Propane-1,2-diol:NAD+ oxidoreductase | NAD + (R)-1,2-Propanediol <-> H+ + NADH + D-Lactaldehyde | cytosol | 1.1.1.77 | KMAKEL_07150 or KMAKEL_11665 or KMAKEL_13690 | -
rxn01831_c0: (R)-Lactaldehyde:NAD+ oxidoreductase | NAD + D-Lactaldehyde <-> H+ + NADH + 2-Oxopropanal | cytosol | 1.1.1.21, 1.1.1.139 | KMAKEL_02950 | -

Genes: KMAKEL_07150, KMAKEL_11665, KMAKEL_13690, KMAKEL_02950